MGYG000317366.gff (ParkinsonLab/ChickenGIT_modeling): adenine and adenosine salvage V
Organism: an organism or community that the file does not name
11 reactions and 2 genes.

1. Adenosine:phosphate alpha-D-ribosyltransferase (rxn01138_c0), EC 2.4.2.1
   Phosphate + Adenosine ⇌ Ribose 1-phosphate + Adenine  (cytosol)
   Genes: MGYG000317366_4_25809_26510

2. Deoxyadenosine:orthophosphate ribosyltransferase (rxn01859_c0), EC 2.4.2.1
   Phosphate + Deoxyadenosine ⇌ Adenine + deoxyribose-1-phosphate  (cytosol)
   Genes: MGYG000317366_4_25809_26510

3. Deoxyguanosine:orthophosphate ribosyltransferase (rxn01446_c0), EC 2.4.2.2, 2.4.2.4
   Phosphate + Deoxyguanosine ⇌ deoxyribose-1-phosphate + Guanine  (cytosol)
   Genes: MGYG000317366_4_25809_26510 or MGYG000317366_5_3930_5117

4. guanosine:phosphate alpha-D-ribosyltransferase (rxn01548_c0), EC 2.4.2.1
   Phosphate + Guanosine ⇌ Ribose 1-phosphate + Guanine  (cytosol)
   Genes: MGYG000317366_4_25809_26510

5. inosine:phosphate alpha-D-ribosyltransferase (rxn01358_c0), EC 2.4.2.1
   Phosphate + Inosine ⇌ Ribose 1-phosphate + HYXN  (cytosol)
   Genes: MGYG000317366_4_25809_26510

6. Deoxyinosine:orthophosphate ribosyltransferase (rxn01985_c0), EC 2.4.2.2, 2.4.2.4
   Phosphate + Deoxyinosine ⇌ deoxyribose-1-phosphate + HYXN  (cytosol)
   Genes: MGYG000317366_4_25809_26510 or MGYG000317366_5_3930_5117

7. deoxyuridine:orthophosphate 2-deoxy-D-ribosyltransferase (rxn01799_c0), EC 2.4.2.2, 2.4.2.4
   Phosphate + Deoxyuridine ⇌ Uracil + deoxyribose-1-phosphate  (cytosol)
   Genes: MGYG000317366_4_25809_26510 or MGYG000317366_5_3930_5117

8. purine-nucleoside:phosphate ribosyltransferase (rxn01684_c0), EC 2.4.2.1
   Phosphate + Nebularine ⇌ Ribose 1-phosphate + Purine  (cytosol)
   Genes: MGYG000317366_4_25809_26510

9. N-Ribosylnicotinamide:orthophosphate ribosyltransferase (rxn01646_c0), EC 2.4.2.1
   Phosphate + N-Ribosylnicotinamide → H+ + Ribose 1-phosphate + Nicotinamide  (cytosol)
   Genes: MGYG000317366_4_25809_26510

10. Nicotinate D-ribonucleoside:orthophosphate ribosyltransferase (rxn01647_c0), EC 2.4.2.1
   Phosphate + Nicotinate D-ribonucleoside → H+ + Ribose 1-phosphate + Niacin  (cytosol)
   Genes: MGYG000317366_4_25809_26510

11. Xanthosine:orthophosphate ribosyltransferase (rxn01649_c0), EC 2.4.2.1
   Phosphate + Xanthosine → Ribose 1-phosphate + XAN  (cytosol)
   Genes: MGYG000317366_4_25809_26510

Genes: MGYG000317366_4_25809_26510, MGYG000317366_5_3930_5117